Reactions with no subsystem in an organism or community that the file does not name (part 69 of 113)
Subsystem of modelKMX_galactosidase (edkerk/pcSecYeastSpecies), a genome-scale metabolic model of an organism or community that the file does not name. It holds 17129 reactions and 738 genes.

- 2 H2O + 2 GTP + KLMA 60553 translocate 2 -> H+ + 2 phosphate + 2 GDP + KLMA 60553 translocate 3 in the cytoplasm. Biding of KLMA_60553-SRPC-SRC to the translocator SEC61C alternative SRCPC and SRC dissociation, no gene assigned.
- KLMA 60556 peptide -> KLMA 60556 translocate 1 in the cytoplasm. KLMA_60556 signal peptide recognition, no gene assigned.
- KLMA 60556 translocate 1 -> KLMA 60556 translocate 2 in the cytoplasm. KLMA_60556 signal peptide recognition, no gene assigned.
- 2 H2O + 2 GTP + KLMA 60556 translocate 2 -> H+ + 2 phosphate + 2 GDP + KLMA 60556 translocate 3 in the cytoplasm. Biding of KLMA_60556-SRPC-SRC to the translocator SEC61C SRCPC and SRC dissociation, no gene assigned.
- 2 H2O + 2 GTP + KLMA 60556 translocate 2 -> H+ + 2 phosphate + 2 GDP + KLMA 60556 translocate 3 in the cytoplasm. Biding of KLMA_60556-SRPC-SRC to the translocator SEC61C alternative SRCPC and SRC dissociation, no gene assigned.
- KLMA 60558 peptide -> KLMA 60558 translocate 1 in the cytoplasm. KLMA_60558 signal peptide recognition, no gene assigned.
- KLMA 60558 translocate 1 -> KLMA 60558 translocate 2 in the cytoplasm. KLMA_60558 signal peptide recognition, no gene assigned.
- 2 H2O + 2 GTP + KLMA 60558 translocate 2 -> H+ + 2 phosphate + 2 GDP + KLMA 60558 translocate 3 in the cytoplasm. Biding of KLMA_60558-SRPC-SRC to the translocator SEC61C SRCPC and SRC dissociation, no gene assigned.
- 2 H2O + 2 GTP + KLMA 60558 translocate 2 -> H+ + 2 phosphate + 2 GDP + KLMA 60558 translocate 3 in the cytoplasm. Biding of KLMA_60558-SRPC-SRC to the translocator SEC61C alternative SRCPC and SRC dissociation, no gene assigned.
- KLMA 70001 peptide -> KLMA 70001 translocate 1 in the cytoplasm. KLMA_70001 signal peptide recognition, no gene assigned.
- KLMA 70001 translocate 1 -> KLMA 70001 translocate 2 in the cytoplasm. KLMA_70001 signal peptide recognition, no gene assigned.
- 2 H2O + 2 GTP + KLMA 70001 translocate 2 -> H+ + 2 phosphate + 2 GDP + KLMA 70001 translocate 3 in the cytoplasm. Biding of KLMA_70001-SRPC-SRC to the translocator SEC61C SRCPC and SRC dissociation, no gene assigned.
- 2 H2O + 2 GTP + KLMA 70001 translocate 2 -> H+ + 2 phosphate + 2 GDP + KLMA 70001 translocate 3 in the cytoplasm. Biding of KLMA_70001-SRPC-SRC to the translocator SEC61C alternative SRCPC and SRC dissociation, no gene assigned.
- KLMA 70003 peptide -> KLMA 70003 translocate 1 in the cytoplasm. KLMA_70003 signal peptide recognition, no gene assigned.
- KLMA 70003 translocate 1 -> KLMA 70003 translocate 2 in the cytoplasm. KLMA_70003 signal peptide recognition, no gene assigned.
- 2 H2O + 2 GTP + KLMA 70003 translocate 2 -> H+ + 2 phosphate + 2 GDP + KLMA 70003 translocate 3 in the cytoplasm. Biding of KLMA_70003-SRPC-SRC to the translocator SEC61C SRCPC and SRC dissociation, no gene assigned.
- 2 H2O + 2 GTP + KLMA 70003 translocate 2 -> H+ + 2 phosphate + 2 GDP + KLMA 70003 translocate 3 in the cytoplasm. Biding of KLMA_70003-SRPC-SRC to the translocator SEC61C alternative SRCPC and SRC dissociation, no gene assigned.
- KLMA 70007 peptide -> KLMA 70007 translocate 1 in the cytoplasm. KLMA_70007_Post_translation_PSTA_sec_RAC_complex, no gene assigned.
- ATP + H2O + KLMA 70007 translocate 1 -> H+ + ADP + phosphate + KLMA 70007 translocate 2 in the cytoplasm. KLMA_70007_Post_translation_PSTA_sec_Ssa1_Ydj1_Snl1_complex, no gene assigned.
- KLMA 70007 translocate 2 -> KLMA 70007 translocate 3 in the cytoplasm. KLMA_70007_Post_translation_PSTA_sec_SEC61SEC63C_complex, no gene assigned.
- KLMA 70014 peptide -> KLMA 70014 folding in the cytoplasm. KLMA_70014 folding into c, no gene assigned.
- KLMA 70014 folding -> KLMA 70014 misfolding in the cytoplasm. KLMA_70014 Misfolding, no gene assigned.
- KLMA 70014 misfolding -> KLMA 70014 subunit in the cytoplasm. KLMA_70014 Misfolding, no gene assigned.
- 1045 ATP + 1045 H2O + KLMA 70014 subunit -> 1045 H+ + 1045 ADP + 1045 phosphate + 28 L-glycine + 74 L-serine + 50 L-glutamate + 33 L-glutamine + 59 L-aspartate + 37 L-alanine + 47 L-asparagine + 41 L-arginine + 35 L-threonine + 7 L-cysteine + 9 L-tryptophan + 14 L-methionine + 73 L-leucine + 42 L-valine + 45 L-isoleucine + 56 L-lysine + 46 L-proline + 33 L-histidine + 32 L-phenylalanine + 44 L-tyrosine in the cytoplasm. r_KLMA_70014_subunit_degradation, no gene assigned.
- KLMA 70017 peptide -> KLMA 70017 folding in the cytoplasm. KLMA_70017 folding into c, no gene assigned.
- KLMA 70017 folding -> KLMA 70017 misfolding in the cytoplasm. KLMA_70017 Misfolding, no gene assigned.
- KLMA 70017 misfolding -> KLMA 70017 subunit in the cytoplasm. KLMA_70017 Misfolding, no gene assigned.
- 1420 ATP + 1420 H2O + KLMA 70017 subunit -> 1420 H+ + 1420 ADP + 1420 phosphate + 55 L-glycine + 62 L-serine + 98 L-glutamate + 35 L-glutamine + 69 L-aspartate + 83 L-alanine + 43 L-asparagine + 41 L-arginine + 55 L-threonine + 13 L-cysteine + 13 L-tryptophan + 27 L-methionine + 83 L-leucine + 63 L-valine + 71 L-isoleucine + 104 L-lysine + 50 L-proline + 17 L-histidine + 53 L-phenylalanine + 59 L-tyrosine in the cytoplasm. r_KLMA_70017_subunit_degradation, no gene assigned.
- KLMA 70034 peptide -> KLMA 70034 folding in the cytoplasm. KLMA_70034 folding into c, no gene assigned.
- KLMA 70034 folding -> KLMA 70034 misfolding in the cytoplasm. KLMA_70034 Misfolding, no gene assigned.
- KLMA 70034 misfolding -> KLMA 70034 subunit in the cytoplasm. KLMA_70034 Misfolding, no gene assigned.
- 330 ATP + 330 H2O + KLMA 70034 subunit -> 330 H+ + 330 ADP + 330 phosphate + 19 L-glycine + 14 L-serine + 21 L-glutamate + 10 L-glutamine + 19 L-aspartate + 13 L-alanine + 9 L-asparagine + 12 L-arginine + 15 L-threonine + L-cysteine + 2 L-tryptophan + 3 L-methionine + 25 L-leucine + 15 L-valine + 15 L-isoleucine + 21 L-lysine + 9 L-proline + 4 L-histidine + 19 L-phenylalanine + 9 L-tyrosine in the cytoplasm. r_KLMA_70034_subunit_degradation, no gene assigned.
- KLMA 70044 peptide -> KLMA 70044 folding in the cytoplasm. KLMA_70044 folding into c, no gene assigned.
- KLMA 70044 folding -> KLMA 70044 misfolding in the cytoplasm. KLMA_70044 Misfolding, no gene assigned.
- KLMA 70044 misfolding -> KLMA 70044 subunit in the cytoplasm. KLMA_70044 Misfolding, no gene assigned.
- 460 ATP + 460 H2O + KLMA 70044 subunit -> 460 H+ + 460 ADP + 460 phosphate + 35 L-glycine + 16 L-serine + 25 L-glutamate + 5 L-glutamine + 22 L-aspartate + 24 L-alanine + 12 L-asparagine + 10 L-arginine + 17 L-threonine + 5 L-cysteine + 5 L-methionine + 20 L-leucine + 47 L-valine + 24 L-isoleucine + 30 L-lysine + 17 L-proline + 12 L-histidine + 16 L-phenylalanine + 13 L-tyrosine in the cytoplasm. r_KLMA_70044_subunit_degradation, no gene assigned.
- KLMA 70045 peptide -> KLMA 70045 translocate 1 in the cytoplasm. KLMA_70045 signal peptide recognition, no gene assigned.
- KLMA 70045 translocate 1 -> KLMA 70045 translocate 2 in the cytoplasm. KLMA_70045 signal peptide recognition, no gene assigned.
- 2 H2O + 2 GTP + KLMA 70045 translocate 2 -> H+ + 2 phosphate + 2 GDP + KLMA 70045 translocate 3 in the cytoplasm. Biding of KLMA_70045-SRPC-SRC to the translocator SEC61C SRCPC and SRC dissociation, no gene assigned.
- 2 H2O + 2 GTP + KLMA 70045 translocate 2 -> H+ + 2 phosphate + 2 GDP + KLMA 70045 translocate 3 in the cytoplasm. Biding of KLMA_70045-SRPC-SRC to the translocator SEC61C alternative SRCPC and SRC dissociation, no gene assigned.
- KLMA 70050 peptide -> KLMA 70050 translocate 1 in the cytoplasm. KLMA_70050 signal peptide recognition, no gene assigned.
- KLMA 70050 translocate 1 -> KLMA 70050 translocate 2 in the cytoplasm. KLMA_70050 signal peptide recognition, no gene assigned.
- 2 H2O + 2 GTP + KLMA 70050 translocate 2 -> H+ + 2 phosphate + 2 GDP + KLMA 70050 translocate 3 in the cytoplasm. Biding of KLMA_70050-SRPC-SRC to the translocator SEC61C SRCPC and SRC dissociation, no gene assigned.
- 2 H2O + 2 GTP + KLMA 70050 translocate 2 -> H+ + 2 phosphate + 2 GDP + KLMA 70050 translocate 3 in the cytoplasm. Biding of KLMA_70050-SRPC-SRC to the translocator SEC61C alternative SRCPC and SRC dissociation, no gene assigned.
- KLMA 70082 peptide -> KLMA 70082 folding in the cytoplasm. KLMA_70082 folding into c, no gene assigned.
- KLMA 70082 folding -> KLMA 70082 misfolding in the cytoplasm. KLMA_70082 Misfolding, no gene assigned.
- KLMA 70082 misfolding -> KLMA 70082 subunit in the cytoplasm. KLMA_70082 Misfolding, no gene assigned.
- 469 ATP + 469 H2O + KLMA 70082 subunit -> 469 H+ + 469 ADP + 469 phosphate + 30 L-glycine + 21 L-serine + 26 L-glutamate + 2 L-glutamine + 20 L-aspartate + 20 L-alanine + 18 L-asparagine + 10 L-arginine + 19 L-threonine + L-cysteine + 3 L-tryptophan + 6 L-methionine + 35 L-leucine + 43 L-valine + 29 L-isoleucine + 29 L-lysine + 22 L-proline + 6 L-histidine + 11 L-phenylalanine + 11 L-tyrosine in the cytoplasm. r_KLMA_70082_subunit_degradation, no gene assigned.
- KLMA 70083 peptide -> KLMA 70083 translocate 1 in the cytoplasm. KLMA_70083_Post_translation_PSTA_sec_RAC_complex, no gene assigned.
- ATP + H2O + KLMA 70083 translocate 1 -> H+ + ADP + phosphate + KLMA 70083 translocate 2 in the cytoplasm. KLMA_70083_Post_translation_PSTA_sec_Ssa1_Ydj1_Snl1_complex, no gene assigned.
- KLMA 70083 translocate 2 -> KLMA 70083 translocate 3 in the cytoplasm. KLMA_70083_Post_translation_PSTA_sec_SEC61SEC63C_complex, no gene assigned.
- KLMA 70086 peptide -> KLMA 70086 translocate 1 in the cytoplasm. KLMA_70086 signal peptide recognition, no gene assigned.
- KLMA 70086 translocate 1 -> KLMA 70086 translocate 2 in the cytoplasm. KLMA_70086 signal peptide recognition, no gene assigned.
- 2 H2O + 2 GTP + KLMA 70086 translocate 2 -> H+ + 2 phosphate + 2 GDP + KLMA 70086 translocate 3 in the cytoplasm. Biding of KLMA_70086-SRPC-SRC to the translocator SEC61C SRCPC and SRC dissociation, no gene assigned.
- 2 H2O + 2 GTP + KLMA 70086 translocate 2 -> H+ + 2 phosphate + 2 GDP + KLMA 70086 translocate 3 in the cytoplasm. Biding of KLMA_70086-SRPC-SRC to the translocator SEC61C alternative SRCPC and SRC dissociation, no gene assigned.
- KLMA 70102 peptide -> KLMA 70102 folding in the cytoplasm. KLMA_70102 folding into c, no gene assigned.
- KLMA 70102 folding -> KLMA 70102 misfolding in the cytoplasm. KLMA_70102 Misfolding, no gene assigned.
- KLMA 70102 misfolding -> KLMA 70102 subunit in the cytoplasm. KLMA_70102 Misfolding, no gene assigned.
- 828 ATP + 828 H2O + KLMA 70102 subunit -> 828 H+ + 828 ADP + 828 phosphate + 25 L-glycine + 59 L-serine + 33 L-glutamate + 20 L-glutamine + 42 L-aspartate + 25 L-alanine + 48 L-asparagine + 34 L-arginine + 42 L-threonine + 10 L-cysteine + 15 L-tryptophan + 15 L-methionine + 57 L-leucine + 35 L-valine + 35 L-isoleucine + 42 L-lysine + 21 L-proline + 18 L-histidine + 32 L-phenylalanine + 30 L-tyrosine in the cytoplasm. r_KLMA_70102_subunit_degradation, no gene assigned.
- KLMA 70104 peptide -> KLMA 70104 translocate 1 in the cytoplasm. KLMA_70104 signal peptide recognition, no gene assigned.
- KLMA 70104 translocate 1 -> KLMA 70104 translocate 2 in the cytoplasm. KLMA_70104 signal peptide recognition, no gene assigned.
- 2 H2O + 2 GTP + KLMA 70104 translocate 2 -> H+ + 2 phosphate + 2 GDP + KLMA 70104 translocate 3 in the cytoplasm. Biding of KLMA_70104-SRPC-SRC to the translocator SEC61C SRCPC and SRC dissociation, no gene assigned.
- 2 H2O + 2 GTP + KLMA 70104 translocate 2 -> H+ + 2 phosphate + 2 GDP + KLMA 70104 translocate 3 in the cytoplasm. Biding of KLMA_70104-SRPC-SRC to the translocator SEC61C alternative SRCPC and SRC dissociation, no gene assigned.
- KLMA 70123 peptide -> KLMA 70123 folding in the cytoplasm. KLMA_70123 folding into c, no gene assigned.
- KLMA 70123 folding -> KLMA 70123 misfolding in the cytoplasm. KLMA_70123 Misfolding, no gene assigned.
- KLMA 70123 misfolding -> KLMA 70123 subunit in the cytoplasm. KLMA_70123 Misfolding, no gene assigned.
- 479 ATP + 479 H2O + KLMA 70123 subunit -> 479 H+ + 479 ADP + 479 phosphate + 35 L-glycine + 21 L-serine + 30 L-glutamate + 10 L-glutamine + 20 L-aspartate + 29 L-alanine + 18 L-asparagine + 20 L-arginine + 16 L-threonine + 6 L-cysteine + 8 L-tryptophan + 10 L-methionine + 21 L-leucine + 23 L-valine + 20 L-isoleucine + 22 L-lysine + 18 L-proline + 11 L-histidine + 14 L-phenylalanine + 18 L-tyrosine in the cytoplasm. r_KLMA_70123_subunit_degradation, no gene assigned.
- KLMA 70127 peptide -> KLMA 70127 folding in the cytoplasm. KLMA_70127 folding into c, no gene assigned.
- KLMA 70127 folding -> KLMA 70127 misfolding in the cytoplasm. KLMA_70127 Misfolding, no gene assigned.
- KLMA 70127 misfolding -> KLMA 70127 subunit in the cytoplasm. KLMA_70127 Misfolding, no gene assigned.
- 674 ATP + 674 H2O + KLMA 70127 subunit -> 674 H+ + 674 ADP + 674 phosphate + 41 L-glycine + 32 L-serine + 44 L-glutamate + 17 L-glutamine + 33 L-aspartate + 42 L-alanine + 19 L-asparagine + 22 L-arginine + 24 L-threonine + 4 L-cysteine + 4 L-tryptophan + 11 L-methionine + 44 L-leucine + 37 L-valine + 33 L-isoleucine + 51 L-lysine + 19 L-proline + 5 L-histidine + 18 L-phenylalanine + 20 L-tyrosine in the cytoplasm. r_KLMA_70127_subunit_degradation, no gene assigned.
- KLMA 70145 peptide -> KLMA 70145 translocate 1 in the cytoplasm. KLMA_70145_Post_translation_PSTA_sec_RAC_complex, no gene assigned.
- ATP + H2O + KLMA 70145 translocate 1 -> H+ + ADP + phosphate + KLMA 70145 translocate 2 in the cytoplasm. KLMA_70145_Post_translation_PSTA_sec_Ssa1_Ydj1_Snl1_complex, no gene assigned.
- KLMA 70145 translocate 2 -> KLMA 70145 translocate 3 in the cytoplasm. KLMA_70145_Post_translation_PSTA_sec_SEC61SEC63C_complex, no gene assigned.
- KLMA 70152 peptide -> KLMA 70152 translocate 1 in the cytoplasm. KLMA_70152 signal peptide recognition, no gene assigned.
- KLMA 70152 translocate 1 -> KLMA 70152 translocate 2 in the cytoplasm. KLMA_70152 signal peptide recognition, no gene assigned.
- 2 H2O + 2 GTP + KLMA 70152 translocate 2 -> H+ + 2 phosphate + 2 GDP + KLMA 70152 translocate 3 in the cytoplasm. Biding of KLMA_70152-SRPC-SRC to the translocator SEC61C SRCPC and SRC dissociation, no gene assigned.
- 2 H2O + 2 GTP + KLMA 70152 translocate 2 -> H+ + 2 phosphate + 2 GDP + KLMA 70152 translocate 3 in the cytoplasm. Biding of KLMA_70152-SRPC-SRC to the translocator SEC61C alternative SRCPC and SRC dissociation, no gene assigned.
- KLMA 70159 peptide -> KLMA 70159 folding in the cytoplasm. KLMA_70159 folding into c, no gene assigned.
- KLMA 70159 folding -> KLMA 70159 misfolding in the cytoplasm. KLMA_70159 Misfolding, no gene assigned.
- KLMA 70159 misfolding -> KLMA 70159 subunit in the cytoplasm. KLMA_70159 Misfolding, no gene assigned.
- 600 ATP + 600 H2O + KLMA 70159 subunit -> 600 H+ + 600 ADP + 600 phosphate + 19 L-glycine + 57 L-serine + 27 L-glutamate + 18 L-glutamine + 27 L-aspartate + 25 L-alanine + 35 L-asparagine + 25 L-arginine + 38 L-threonine + 7 L-cysteine + L-tryptophan + 8 L-methionine + 34 L-leucine + 17 L-valine + 22 L-isoleucine + 24 L-lysine + 12 L-proline + 17 L-histidine + 27 L-phenylalanine + 23 L-tyrosine in the cytoplasm. r_KLMA_70159_subunit_degradation, no gene assigned.
- KLMA 70162 peptide -> KLMA 70162 folding in the cytoplasm. KLMA_70162 folding into c, no gene assigned.
- KLMA 70162 folding -> KLMA 70162 misfolding in the cytoplasm. KLMA_70162 Misfolding, no gene assigned.
- KLMA 70162 misfolding -> KLMA 70162 subunit in the cytoplasm. KLMA_70162 Misfolding, no gene assigned.
- 404 ATP + 404 H2O + KLMA 70162 subunit -> 404 H+ + 404 ADP + 404 phosphate + 15 L-glycine + 21 L-serine + 20 L-glutamate + 13 L-glutamine + 23 L-aspartate + 14 L-alanine + 14 L-asparagine + 14 L-arginine + 18 L-threonine + 8 L-cysteine + 5 L-tryptophan + 5 L-methionine + 27 L-leucine + 23 L-valine + 19 L-isoleucine + 23 L-lysine + 14 L-proline + 6 L-histidine + 15 L-phenylalanine + 15 L-tyrosine in the cytoplasm. r_KLMA_70162_subunit_degradation, no gene assigned.
- KLMA 70170 peptide -> KLMA 70170 folding in the cytoplasm. KLMA_70170 folding into c, no gene assigned.
- KLMA 70170 folding -> KLMA 70170 misfolding in the cytoplasm. KLMA_70170 Misfolding, no gene assigned.
- KLMA 70170 misfolding -> KLMA 70170 subunit in the cytoplasm. KLMA_70170 Misfolding, no gene assigned.
- 1142 ATP + 1142 H2O + KLMA 70170 subunit -> 1142 H+ + 1142 ADP + 1142 phosphate + 46 L-glycine + 59 L-serine + 59 L-glutamate + 31 L-glutamine + 52 L-aspartate + 68 L-alanine + 47 L-asparagine + 44 L-arginine + 55 L-threonine + 13 L-cysteine + 11 L-tryptophan + 27 L-methionine + 65 L-leucine + 48 L-valine + 67 L-isoleucine + 53 L-lysine + 44 L-proline + 21 L-histidine + 33 L-phenylalanine + 37 L-tyrosine in the cytoplasm. r_KLMA_70170_subunit_degradation, no gene assigned.
- KLMA 70179 peptide -> KLMA 70179 folding in the cytoplasm. KLMA_70179 folding into c, no gene assigned.
- KLMA 70179 folding -> KLMA 70179 misfolding in the cytoplasm. KLMA_70179 Misfolding, no gene assigned.
- KLMA 70179 misfolding -> KLMA 70179 subunit in the cytoplasm. KLMA_70179 Misfolding, no gene assigned.
- 720 ATP + 720 H2O + KLMA 70179 subunit -> 720 H+ + 720 ADP + 720 phosphate + 41 L-glycine + 38 L-serine + 39 L-glutamate + 28 L-glutamine + 31 L-aspartate + 56 L-alanine + 16 L-asparagine + 20 L-arginine + 32 L-threonine + 7 L-cysteine + 12 L-tryptophan + 16 L-methionine + 45 L-leucine + 30 L-valine + 30 L-isoleucine + 41 L-lysine + 20 L-proline + 12 L-histidine + 20 L-phenylalanine + 21 L-tyrosine in the cytoplasm. r_KLMA_70179_subunit_degradation, no gene assigned.
- KLMA 70183 peptide -> KLMA 70183 folding in the cytoplasm. KLMA_70183 folding into c, no gene assigned.
- KLMA 70183 folding -> KLMA 70183 misfolding in the cytoplasm. KLMA_70183 Misfolding, no gene assigned.
- KLMA 70183 misfolding -> KLMA 70183 subunit in the cytoplasm. KLMA_70183 Misfolding, no gene assigned.
- 322 ATP + 322 H2O + KLMA 70183 subunit -> 322 H+ + 322 ADP + 322 phosphate + 18 L-glycine + 8 L-serine + 18 L-glutamate + 2 L-glutamine + 19 L-aspartate + 29 L-alanine + 9 L-asparagine + 6 L-arginine + 10 L-threonine + 3 L-cysteine + 5 L-tryptophan + 3 L-methionine + 16 L-leucine + 15 L-valine + 21 L-isoleucine + 23 L-lysine + 14 L-proline + 7 L-histidine + 14 L-phenylalanine + 9 L-tyrosine in the cytoplasm. r_KLMA_70183_subunit_degradation, no gene assigned.
- KLMA 70185 peptide -> KLMA 70185 translocate 1 in the cytoplasm. KLMA_70185 signal peptide recognition, no gene assigned.
- KLMA 70185 translocate 1 -> KLMA 70185 translocate 2 in the cytoplasm. KLMA_70185 signal peptide recognition, no gene assigned.
- 2 H2O + 2 GTP + KLMA 70185 translocate 2 -> H+ + 2 phosphate + 2 GDP + KLMA 70185 translocate 3 in the cytoplasm. Biding of KLMA_70185-SRPC-SRC to the translocator SEC61C SRCPC and SRC dissociation, no gene assigned.
- 2 H2O + 2 GTP + KLMA 70185 translocate 2 -> H+ + 2 phosphate + 2 GDP + KLMA 70185 translocate 3 in the cytoplasm. Biding of KLMA_70185-SRPC-SRC to the translocator SEC61C alternative SRCPC and SRC dissociation, no gene assigned.
- KLMA 70186 peptide -> KLMA 70186 translocate 1 in the cytoplasm. KLMA_70186_Post_translation_PSTA_sec_RAC_complex, no gene assigned.
- ATP + H2O + KLMA 70186 translocate 1 -> H+ + ADP + phosphate + KLMA 70186 translocate 2 in the cytoplasm. KLMA_70186_Post_translation_PSTA_sec_Ssa1_Ydj1_Snl1_complex, no gene assigned.
- KLMA 70186 translocate 2 -> KLMA 70186 translocate 3 in the cytoplasm. KLMA_70186_Post_translation_PSTA_sec_SEC61SEC63C_complex, no gene assigned.
- KLMA 70191 peptide -> KLMA 70191 translocate 1 in the cytoplasm. KLMA_70191 signal peptide recognition, no gene assigned.
- KLMA 70191 translocate 1 -> KLMA 70191 translocate 2 in the cytoplasm. KLMA_70191 signal peptide recognition, no gene assigned.
- 2 H2O + 2 GTP + KLMA 70191 translocate 2 -> H+ + 2 phosphate + 2 GDP + KLMA 70191 translocate 3 in the cytoplasm. Biding of KLMA_70191-SRPC-SRC to the translocator SEC61C SRCPC and SRC dissociation, no gene assigned.
- 2 H2O + 2 GTP + KLMA 70191 translocate 2 -> H+ + 2 phosphate + 2 GDP + KLMA 70191 translocate 3 in the cytoplasm. Biding of KLMA_70191-SRPC-SRC to the translocator SEC61C alternative SRCPC and SRC dissociation, no gene assigned.
- KLMA 70192 peptide -> KLMA 70192 folding in the cytoplasm. KLMA_70192 folding into c, no gene assigned.
- KLMA 70192 folding -> KLMA 70192 misfolding in the cytoplasm. KLMA_70192 Misfolding, no gene assigned.
- KLMA 70192 misfolding -> KLMA 70192 subunit in the cytoplasm. KLMA_70192 Misfolding, no gene assigned.
- 419 ATP + 419 H2O + KLMA 70192 subunit -> 419 H+ + 419 ADP + 419 phosphate + 22 L-glycine + 30 L-serine + 19 L-glutamate + 11 L-glutamine + 19 L-aspartate + 25 L-alanine + 14 L-asparagine + 15 L-arginine + 16 L-threonine + 3 L-cysteine + 4 L-tryptophan + 6 L-methionine + 21 L-leucine + 24 L-valine + 23 L-isoleucine + 23 L-lysine + 17 L-proline + 10 L-histidine + 17 L-phenylalanine + 5 L-tyrosine in the cytoplasm. r_KLMA_70192_subunit_degradation, no gene assigned.
- KLMA 70193 peptide -> KLMA 70193 folding in the cytoplasm. KLMA_70193 folding into c, no gene assigned.
- KLMA 70193 folding -> KLMA 70193 misfolding in the cytoplasm. KLMA_70193 Misfolding, no gene assigned.
- KLMA 70193 misfolding -> KLMA 70193 subunit in the cytoplasm. KLMA_70193 Misfolding, no gene assigned.
- 976 ATP + 976 H2O + KLMA 70193 subunit -> 976 H+ + 976 ADP + 976 phosphate + 49 L-glycine + 56 L-serine + 59 L-glutamate + 26 L-glutamine + 43 L-aspartate + 31 L-alanine + 32 L-asparagine + 21 L-arginine + 47 L-threonine + 17 L-cysteine + 9 L-tryptophan + 23 L-methionine + 63 L-leucine + 52 L-valine + 50 L-isoleucine + 51 L-lysine + 41 L-proline + 18 L-histidine + 33 L-phenylalanine + 31 L-tyrosine in the cytoplasm. r_KLMA_70193_subunit_degradation, no gene assigned.
- KLMA 70199 peptide -> KLMA 70199 translocate 1 in the cytoplasm. KLMA_70199 signal peptide recognition, no gene assigned.
- KLMA 70199 translocate 1 -> KLMA 70199 translocate 2 in the cytoplasm. KLMA_70199 signal peptide recognition, no gene assigned.
- 2 H2O + 2 GTP + KLMA 70199 translocate 2 -> H+ + 2 phosphate + 2 GDP + KLMA 70199 translocate 3 in the cytoplasm. Biding of KLMA_70199-SRPC-SRC to the translocator SEC61C SRCPC and SRC dissociation, no gene assigned.
- 2 H2O + 2 GTP + KLMA 70199 translocate 2 -> H+ + 2 phosphate + 2 GDP + KLMA 70199 translocate 3 in the cytoplasm. Biding of KLMA_70199-SRPC-SRC to the translocator SEC61C alternative SRCPC and SRC dissociation, no gene assigned.
- KLMA 70202 peptide -> KLMA 70202 translocate 1 in the cytoplasm. KLMA_70202 signal peptide recognition, no gene assigned.
- KLMA 70202 translocate 1 -> KLMA 70202 translocate 2 in the cytoplasm. KLMA_70202 signal peptide recognition, no gene assigned.
- 2 H2O + 2 GTP + KLMA 70202 translocate 2 -> H+ + 2 phosphate + 2 GDP + KLMA 70202 translocate 3 in the cytoplasm. Biding of KLMA_70202-SRPC-SRC to the translocator SEC61C SRCPC and SRC dissociation, no gene assigned.
- 2 H2O + 2 GTP + KLMA 70202 translocate 2 -> H+ + 2 phosphate + 2 GDP + KLMA 70202 translocate 3 in the cytoplasm. Biding of KLMA_70202-SRPC-SRC to the translocator SEC61C alternative SRCPC and SRC dissociation, no gene assigned.
- KLMA 70214 peptide -> KLMA 70214 translocate 1 in the cytoplasm. KLMA_70214_Post_translation_PSTA_sec_RAC_complex, no gene assigned.
- ATP + H2O + KLMA 70214 translocate 1 -> H+ + ADP + phosphate + KLMA 70214 translocate 2 in the cytoplasm. KLMA_70214_Post_translation_PSTA_sec_Ssa1_Ydj1_Snl1_complex, no gene assigned.
- KLMA 70214 translocate 2 -> KLMA 70214 translocate 3 in the cytoplasm. KLMA_70214_Post_translation_PSTA_sec_SEC61SEC63C_complex, no gene assigned.
- KLMA 70216 peptide -> KLMA 70216 translocate 1 in the cytoplasm. KLMA_70216 signal peptide recognition, no gene assigned.
- KLMA 70216 translocate 1 -> KLMA 70216 translocate 2 in the cytoplasm. KLMA_70216 signal peptide recognition, no gene assigned.
- 2 H2O + 2 GTP + KLMA 70216 translocate 2 -> H+ + 2 phosphate + 2 GDP + KLMA 70216 translocate 3 in the cytoplasm. Biding of KLMA_70216-SRPC-SRC to the translocator SEC61C SRCPC and SRC dissociation, no gene assigned.
- 2 H2O + 2 GTP + KLMA 70216 translocate 2 -> H+ + 2 phosphate + 2 GDP + KLMA 70216 translocate 3 in the cytoplasm. Biding of KLMA_70216-SRPC-SRC to the translocator SEC61C alternative SRCPC and SRC dissociation, no gene assigned.
- KLMA 70218 peptide -> KLMA 70218 translocate 1 in the cytoplasm. KLMA_70218_Post_translation_PSTB_sec_Sgt2_Get4_Get5_complex, no gene assigned.
- ATP + H2O + KLMA 70218 translocate 1 -> H+ + ADP + phosphate + KLMA 70218 translocate 2 in the cytoplasm. KLMA_70218_Post_translation_PSTB_sec_Get3_complex, no gene assigned.
- KLMA 70219 peptide -> KLMA 70219 folding in the cytoplasm. KLMA_70219 folding into c, no gene assigned.
- KLMA 70219 folding -> KLMA 70219 misfolding in the cytoplasm. KLMA_70219 Misfolding, no gene assigned.
- KLMA 70219 misfolding -> KLMA 70219 subunit in the cytoplasm. KLMA_70219 Misfolding, no gene assigned.
- 2462 ATP + 2462 H2O + KLMA 70219 subunit -> 2462 H+ + 2462 ADP + 2462 phosphate + 143 L-glycine + 140 L-serine + 166 L-glutamate + 80 L-glutamine + 87 L-aspartate + 185 L-alanine + 76 L-asparagine + 63 L-arginine + 103 L-threonine + 12 L-cysteine + 19 L-tryptophan + 42 L-methionine + 162 L-leucine + 121 L-valine + 120 L-isoleucine + 141 L-lysine + 80 L-proline + 31 L-histidine + 63 L-phenylalanine + 61 L-tyrosine in the cytoplasm. r_KLMA_70219_subunit_degradation, no gene assigned.
- KLMA 70223 peptide -> KLMA 70223 translocate 1 in the cytoplasm. KLMA_70223 signal peptide recognition, no gene assigned.
- KLMA 70223 translocate 1 -> KLMA 70223 translocate 2 in the cytoplasm. KLMA_70223 signal peptide recognition, no gene assigned.
- 2 H2O + 2 GTP + KLMA 70223 translocate 2 -> H+ + 2 phosphate + 2 GDP + KLMA 70223 translocate 3 in the cytoplasm. Biding of KLMA_70223-SRPC-SRC to the translocator SEC61C SRCPC and SRC dissociation, no gene assigned.
- 2 H2O + 2 GTP + KLMA 70223 translocate 2 -> H+ + 2 phosphate + 2 GDP + KLMA 70223 translocate 3 in the cytoplasm. Biding of KLMA_70223-SRPC-SRC to the translocator SEC61C alternative SRCPC and SRC dissociation, no gene assigned.
- KLMA 70249 peptide -> KLMA 70249 folding in the cytoplasm. KLMA_70249 folding into c, no gene assigned.
- KLMA 70249 folding -> KLMA 70249 misfolding in the cytoplasm. KLMA_70249 Misfolding, no gene assigned.
- KLMA 70249 misfolding -> KLMA 70249 subunit in the cytoplasm. KLMA_70249 Misfolding, no gene assigned.
- 397 ATP + 397 H2O + KLMA 70249 subunit -> 397 H+ + 397 ADP + 397 phosphate + 23 L-glycine + 25 L-serine + 24 L-glutamate + 4 L-glutamine + 13 L-aspartate + 24 L-alanine + 10 L-asparagine + 14 L-arginine + 16 L-threonine + 5 L-cysteine + L-tryptophan + 8 L-methionine + 28 L-leucine + 23 L-valine + 20 L-isoleucine + 16 L-lysine + 18 L-proline + 12 L-histidine + 15 L-phenylalanine + 8 L-tyrosine in the cytoplasm. r_KLMA_70249_subunit_degradation, no gene assigned.
- KLMA 70251 peptide -> KLMA 70251 translocate 1 in the cytoplasm. KLMA_70251 signal peptide recognition, no gene assigned.
- KLMA 70251 translocate 1 -> KLMA 70251 translocate 2 in the cytoplasm. KLMA_70251 signal peptide recognition, no gene assigned.
- 2 H2O + 2 GTP + KLMA 70251 translocate 2 -> H+ + 2 phosphate + 2 GDP + KLMA 70251 translocate 3 in the cytoplasm. Biding of KLMA_70251-SRPC-SRC to the translocator SEC61C SRCPC and SRC dissociation, no gene assigned.
- 2 H2O + 2 GTP + KLMA 70251 translocate 2 -> H+ + 2 phosphate + 2 GDP + KLMA 70251 translocate 3 in the cytoplasm. Biding of KLMA_70251-SRPC-SRC to the translocator SEC61C alternative SRCPC and SRC dissociation, no gene assigned.
- KLMA 70262 peptide -> KLMA 70262 translocate 1 in the cytoplasm. KLMA_70262 signal peptide recognition, no gene assigned.
- KLMA 70262 translocate 1 -> KLMA 70262 translocate 2 in the cytoplasm. KLMA_70262 signal peptide recognition, no gene assigned.
- 2 H2O + 2 GTP + KLMA 70262 translocate 2 -> H+ + 2 phosphate + 2 GDP + KLMA 70262 translocate 3 in the cytoplasm. Biding of KLMA_70262-SRPC-SRC to the translocator SEC61C SRCPC and SRC dissociation, no gene assigned.
- 2 H2O + 2 GTP + KLMA 70262 translocate 2 -> H+ + 2 phosphate + 2 GDP + KLMA 70262 translocate 3 in the cytoplasm. Biding of KLMA_70262-SRPC-SRC to the translocator SEC61C alternative SRCPC and SRC dissociation, no gene assigned.
- KLMA 70271 peptide -> KLMA 70271 folding in the cytoplasm. KLMA_70271 folding into c, no gene assigned.
- KLMA 70271 folding -> KLMA 70271 misfolding in the cytoplasm. KLMA_70271 Misfolding, no gene assigned.
- KLMA 70271 misfolding -> KLMA 70271 subunit in the cytoplasm. KLMA_70271 Misfolding, no gene assigned.
- 721 ATP + 721 H2O + KLMA 70271 subunit -> 721 H+ + 721 ADP + 721 phosphate + 48 L-glycine + 25 L-serine + 42 L-glutamate + 15 L-glutamine + 39 L-aspartate + 32 L-alanine + 22 L-asparagine + 19 L-arginine + 36 L-threonine + 3 L-cysteine + 12 L-tryptophan + 15 L-methionine + 49 L-leucine + 19 L-valine + 34 L-isoleucine + 41 L-lysine + 35 L-proline + 13 L-histidine + 29 L-phenylalanine + 28 L-tyrosine in the cytoplasm. r_KLMA_70271_subunit_degradation, no gene assigned.
- KLMA 70278 peptide -> KLMA 70278 folding in the cytoplasm. KLMA_70278 folding into c, no gene assigned.
- KLMA 70278 folding -> KLMA 70278 misfolding in the cytoplasm. KLMA_70278 Misfolding, no gene assigned.
- KLMA 70278 misfolding -> KLMA 70278 subunit in the cytoplasm. KLMA_70278 Misfolding, no gene assigned.
- 252 ATP + 252 H2O + KLMA 70278 subunit -> 252 H+ + 252 ADP + 252 phosphate + 2 L-glycine + 28 L-serine + 13 L-glutamate + 7 L-glutamine + 10 L-aspartate + 14 L-alanine + 14 L-asparagine + 4 L-arginine + 13 L-threonine + 2 L-cysteine + L-tryptophan + 4 L-methionine + 20 L-leucine + 13 L-valine + 10 L-isoleucine + 14 L-lysine + 9 L-proline + 5 L-histidine + 3 L-phenylalanine + 9 L-tyrosine in the cytoplasm. r_KLMA_70278_subunit_degradation, no gene assigned.
- KLMA 70281 peptide -> KLMA 70281 folding in the cytoplasm. KLMA_70281 folding into c, no gene assigned.
- KLMA 70281 folding -> KLMA 70281 misfolding in the cytoplasm. KLMA_70281 Misfolding, no gene assigned.
- KLMA 70281 misfolding -> KLMA 70281 subunit in the cytoplasm. KLMA_70281 Misfolding, no gene assigned.
- 744 ATP + 744 H2O + KLMA 70281 subunit -> 744 H+ + 744 ADP + 744 phosphate + 33 L-glycine + 34 L-serine + 40 L-glutamate + 18 L-glutamine + 47 L-aspartate + 56 L-alanine + 13 L-asparagine + 27 L-arginine + 29 L-threonine + 8 L-cysteine + 12 L-tryptophan + 11 L-methionine + 50 L-leucine + 27 L-valine + 35 L-isoleucine + 41 L-lysine + 31 L-proline + 17 L-histidine + 23 L-phenylalanine + 22 L-tyrosine in the cytoplasm. r_KLMA_70281_subunit_degradation, no gene assigned.
- KLMA 70289 peptide -> KLMA 70289 translocate 1 in the cytoplasm. KLMA_70289 signal peptide recognition, no gene assigned.
- KLMA 70289 translocate 1 -> KLMA 70289 translocate 2 in the cytoplasm. KLMA_70289 signal peptide recognition, no gene assigned.
- 2 H2O + 2 GTP + KLMA 70289 translocate 2 -> H+ + 2 phosphate + 2 GDP + KLMA 70289 translocate 3 in the cytoplasm. Biding of KLMA_70289-SRPC-SRC to the translocator SEC61C SRCPC and SRC dissociation, no gene assigned.
- 2 H2O + 2 GTP + KLMA 70289 translocate 2 -> H+ + 2 phosphate + 2 GDP + KLMA 70289 translocate 3 in the cytoplasm. Biding of KLMA_70289-SRPC-SRC to the translocator SEC61C alternative SRCPC and SRC dissociation, no gene assigned.
- KLMA 70295 peptide -> KLMA 70295 translocate 1 in the cytoplasm. KLMA_70295 signal peptide recognition, no gene assigned.
- KLMA 70295 translocate 1 -> KLMA 70295 translocate 2 in the cytoplasm. KLMA_70295 signal peptide recognition, no gene assigned.
- 2 H2O + 2 GTP + KLMA 70295 translocate 2 -> H+ + 2 phosphate + 2 GDP + KLMA 70295 translocate 3 in the cytoplasm. Biding of KLMA_70295-SRPC-SRC to the translocator SEC61C SRCPC and SRC dissociation, no gene assigned.
- 2 H2O + 2 GTP + KLMA 70295 translocate 2 -> H+ + 2 phosphate + 2 GDP + KLMA 70295 translocate 3 in the cytoplasm. Biding of KLMA_70295-SRPC-SRC to the translocator SEC61C alternative SRCPC and SRC dissociation, no gene assigned.
- KLMA 70301 peptide -> KLMA 70301 translocate 1 in the cytoplasm. KLMA_70301_Post_translation_PSTA_sec_RAC_complex, no gene assigned.
- ATP + H2O + KLMA 70301 translocate 1 -> H+ + ADP + phosphate + KLMA 70301 translocate 2 in the cytoplasm. KLMA_70301_Post_translation_PSTA_sec_Ssa1_Ydj1_Snl1_complex, no gene assigned.
- KLMA 70301 translocate 2 -> KLMA 70301 translocate 3 in the cytoplasm. KLMA_70301_Post_translation_PSTA_sec_SEC61SEC63C_complex, no gene assigned.
- KLMA 70312 peptide -> KLMA 70312 folding in the cytoplasm. KLMA_70312 folding into c, no gene assigned.
- KLMA 70312 folding -> KLMA 70312 misfolding in the cytoplasm. KLMA_70312 Misfolding, no gene assigned.
- KLMA 70312 misfolding -> KLMA 70312 subunit in the cytoplasm. KLMA_70312 Misfolding, no gene assigned.
- 977 ATP + 977 H2O + KLMA 70312 subunit -> 977 H+ + 977 ADP + 977 phosphate + 47 L-glycine + 67 L-serine + 50 L-glutamate + 23 L-glutamine + 36 L-aspartate + 35 L-alanine + 40 L-asparagine + 29 L-arginine + 52 L-threonine + 11 L-cysteine + 4 L-tryptophan + 15 L-methionine + 79 L-leucine + 42 L-valine + 54 L-isoleucine + 60 L-lysine + 31 L-proline + 18 L-histidine + 31 L-phenylalanine + 29 L-tyrosine in the cytoplasm. r_KLMA_70312_subunit_degradation, no gene assigned.
- KLMA 70313 peptide -> KLMA 70313 translocate 1 in the cytoplasm. KLMA_70313 signal peptide recognition, no gene assigned.
- KLMA 70313 translocate 1 -> KLMA 70313 translocate 2 in the cytoplasm. KLMA_70313 signal peptide recognition, no gene assigned.
- 2 H2O + 2 GTP + KLMA 70313 translocate 2 -> H+ + 2 phosphate + 2 GDP + KLMA 70313 translocate 3 in the cytoplasm. Biding of KLMA_70313-SRPC-SRC to the translocator SEC61C SRCPC and SRC dissociation, no gene assigned.
- 2 H2O + 2 GTP + KLMA 70313 translocate 2 -> H+ + 2 phosphate + 2 GDP + KLMA 70313 translocate 3 in the cytoplasm. Biding of KLMA_70313-SRPC-SRC to the translocator SEC61C alternative SRCPC and SRC dissociation, no gene assigned.
- KLMA 70349 peptide -> KLMA 70349 folding in the cytoplasm. KLMA_70349 folding into c, no gene assigned.
- KLMA 70349 folding -> KLMA 70349 misfolding in the cytoplasm. KLMA_70349 Misfolding, no gene assigned.
- KLMA 70349 misfolding -> KLMA 70349 subunit in the cytoplasm. KLMA_70349 Misfolding, no gene assigned.
- 430 ATP + 430 H2O + KLMA 70349 subunit -> 430 H+ + 430 ADP + 430 phosphate + 28 L-glycine + 20 L-serine + 22 L-glutamate + 17 L-glutamine + 21 L-aspartate + 34 L-alanine + 9 L-asparagine + 20 L-arginine + 18 L-threonine + 6 L-cysteine + 3 L-tryptophan + 6 L-methionine + 31 L-leucine + 21 L-valine + 18 L-isoleucine + 16 L-lysine + 15 L-proline + 13 L-histidine + 7 L-phenylalanine + 7 L-tyrosine in the cytoplasm. r_KLMA_70349_subunit_degradation, no gene assigned.
- KLMA 70354 peptide -> KLMA 70354 translocate 1 in the cytoplasm. KLMA_70354_Post_translation_PSTA_sec_RAC_complex, no gene assigned.
- ATP + H2O + KLMA 70354 translocate 1 -> H+ + ADP + phosphate + KLMA 70354 translocate 2 in the cytoplasm. KLMA_70354_Post_translation_PSTA_sec_Ssa1_Ydj1_Snl1_complex, no gene assigned.
- KLMA 70354 translocate 2 -> KLMA 70354 translocate 3 in the cytoplasm. KLMA_70354_Post_translation_PSTA_sec_SEC61SEC63C_complex, no gene assigned.
- KLMA 70370 peptide -> KLMA 70370 folding in the cytoplasm. KLMA_70370 folding into c, no gene assigned.
- KLMA 70370 folding -> KLMA 70370 misfolding in the cytoplasm. KLMA_70370 Misfolding, no gene assigned.
- KLMA 70370 misfolding -> KLMA 70370 subunit in the cytoplasm. KLMA_70370 Misfolding, no gene assigned.
- 362 ATP + 362 H2O + KLMA 70370 subunit -> 362 H+ + 362 ADP + 362 phosphate + 14 L-glycine + 17 L-serine + 14 L-glutamate + 14 L-glutamine + 20 L-aspartate + 16 L-alanine + 14 L-asparagine + 14 L-arginine + 11 L-threonine + 7 L-cysteine + 5 L-tryptophan + 8 L-methionine + 27 L-leucine + 24 L-valine + 18 L-isoleucine + 15 L-lysine + 11 L-proline + 9 L-histidine + 9 L-phenylalanine + 13 L-tyrosine in the cytoplasm. r_KLMA_70370_subunit_degradation, no gene assigned.
- KLMA 70371 peptide -> KLMA 70371 folding in the cytoplasm. KLMA_70371 folding into c, no gene assigned.
- KLMA 70371 folding -> KLMA 70371 misfolding in the cytoplasm. KLMA_70371 Misfolding, no gene assigned.
- KLMA 70371 misfolding -> KLMA 70371 subunit in the cytoplasm. KLMA_70371 Misfolding, no gene assigned.
- 721 ATP + 721 H2O + KLMA 70371 subunit -> 721 H+ + 721 ADP + 721 phosphate + 48 L-glycine + 25 L-serine + 42 L-glutamate + 15 L-glutamine + 39 L-aspartate + 32 L-alanine + 22 L-asparagine + 19 L-arginine + 36 L-threonine + 3 L-cysteine + 12 L-tryptophan + 15 L-methionine + 49 L-leucine + 19 L-valine + 34 L-isoleucine + 41 L-lysine + 35 L-proline + 13 L-histidine + 29 L-phenylalanine + 28 L-tyrosine in the cytoplasm. r_KLMA_70371_subunit_degradation, no gene assigned.
- KLMA 70377 peptide -> KLMA 70377 translocate 1 in the cytoplasm. KLMA_70377 signal peptide recognition, no gene assigned.
- KLMA 70377 translocate 1 -> KLMA 70377 translocate 2 in the cytoplasm. KLMA_70377 signal peptide recognition, no gene assigned.
- 2 H2O + 2 GTP + KLMA 70377 translocate 2 -> H+ + 2 phosphate + 2 GDP + KLMA 70377 translocate 3 in the cytoplasm. Biding of KLMA_70377-SRPC-SRC to the translocator SEC61C SRCPC and SRC dissociation, no gene assigned.
- 2 H2O + 2 GTP + KLMA 70377 translocate 2 -> H+ + 2 phosphate + 2 GDP + KLMA 70377 translocate 3 in the cytoplasm. Biding of KLMA_70377-SRPC-SRC to the translocator SEC61C alternative SRCPC and SRC dissociation, no gene assigned.
- KLMA 70381 peptide -> KLMA 70381 translocate 1 in the cytoplasm. KLMA_70381_Post_translation_PSTA_sec_RAC_complex, no gene assigned.
- ATP + H2O + KLMA 70381 translocate 1 -> H+ + ADP + phosphate + KLMA 70381 translocate 2 in the cytoplasm. KLMA_70381_Post_translation_PSTA_sec_Ssa1_Ydj1_Snl1_complex, no gene assigned.